Reactions with no subsystem in an organism or community that the file does not name (part 85 of 106)
Subsystem of modelKMX_PHO (edkerk/pcSecYeastSpecies), a genome-scale metabolic model of an organism or community that the file does not name. It holds 17128 reactions and 738 genes.

15508. r_KLMA_60338_peptide_translation
   751 ATP + 1502 H2O + 751 GTP + 22 Val-tRNA(Val) + 29 Ile-tRNA(Ile) + 32 Leu-tRNA(Leu) + 7 Trp-tRNA(Trp) + 11 Met-tRNA(Met) + 6 Cys-tRNA(Cys) + 12 His-tRNA(His) + 19 Tyr-tRNA(Tyr) + 30 Ala-tRNA(Ala) + 13 Asn-tRNA(Asn) + 12 Gln-tRNA(Gln) + 28 Gly-tRNA(Gly) + 22 Lys-tRNA(Lys) + 21 Phe-tRNA(Phe) + 18 Pro-tRNA(Pro) + 26 Ser-tRNA(Ser) + 19 Thr-tRNA(Thr) + 12 Asp-tRNA(Asp) + 21 s_0428 + 15 s_0748 → 1502 H+ + 751 ADP + 1502 phosphate + 751 GDP + 22 tRNA(Val), cytoplasmic + 29 tRNA(Ile), cytoplasmic + 32 tRNA(Leu), cytoplasmic + 7 tRNA(Trp), cytoplasmic + 11 tRNA(Met), cytoplasmic + 6 tRNA(Cys), cytoplasmic + 12 tRNA(His), cytoplasmic + 19 tRNA(Tyr), cytoplasmic + 30 tRNA(Ala), cytoplasmic + 13 tRNA(Asn), cytoplasmic + 12 tRNA(Gln), cytoplasmic + 28 tRNA(Gly), cytoplasmic + 22 tRNA(Lys), cytoplasmic + 21 tRNA(Phe), cytoplasmic + 18 tRNA(Pro), cytoplasmic + 26 tRNA(Ser), cytoplasmic + 19 tRNA(Thr), cytoplasmic + 12 tRNA(Asp), cytoplasmic + KLMA 60338 peptide + 21 s_1583 + 15 s_1591  (cytoplasm)

15509. r_KLMA_60357_peptide_translation
   825 ATP + 1650 H2O + 825 GTP + 27 Val-tRNA(Val) + 29 Ile-tRNA(Ile) + 44 Leu-tRNA(Leu) + 4 Trp-tRNA(Trp) + 7 Met-tRNA(Met) + 5 Cys-tRNA(Cys) + 15 His-tRNA(His) + 8 Tyr-tRNA(Tyr) + 16 Ala-tRNA(Ala) + 20 Asn-tRNA(Asn) + 12 Gln-tRNA(Gln) + 24 Gly-tRNA(Gly) + 26 Lys-tRNA(Lys) + 20 Phe-tRNA(Phe) + 26 Pro-tRNA(Pro) + 40 Ser-tRNA(Ser) + 31 Thr-tRNA(Thr) + 21 Asp-tRNA(Asp) + 20 s_0428 + 17 s_0748 → 1650 H+ + 825 ADP + 1650 phosphate + 825 GDP + 27 tRNA(Val), cytoplasmic + 29 tRNA(Ile), cytoplasmic + 44 tRNA(Leu), cytoplasmic + 4 tRNA(Trp), cytoplasmic + 7 tRNA(Met), cytoplasmic + 5 tRNA(Cys), cytoplasmic + 15 tRNA(His), cytoplasmic + 8 tRNA(Tyr), cytoplasmic + 16 tRNA(Ala), cytoplasmic + 20 tRNA(Asn), cytoplasmic + 12 tRNA(Gln), cytoplasmic + 24 tRNA(Gly), cytoplasmic + 26 tRNA(Lys), cytoplasmic + 20 tRNA(Phe), cytoplasmic + 26 tRNA(Pro), cytoplasmic + 40 tRNA(Ser), cytoplasmic + 31 tRNA(Thr), cytoplasmic + 21 tRNA(Asp), cytoplasmic + KLMA 60357 peptide + 20 s_1583 + 17 s_1591  (cytoplasm)

15510. r_KLMA_60361_peptide_translation
   1181 ATP + 2362 H2O + 1181 GTP + 40 Val-tRNA(Val) + 39 Ile-tRNA(Ile) + 74 Leu-tRNA(Leu) + 20 Trp-tRNA(Trp) + 21 Met-tRNA(Met) + 8 Cys-tRNA(Cys) + 13 His-tRNA(His) + 30 Tyr-tRNA(Tyr) + 31 Ala-tRNA(Ala) + 28 Asn-tRNA(Asn) + 10 Gln-tRNA(Gln) + 30 Gly-tRNA(Gly) + 26 Lys-tRNA(Lys) + 47 Phe-tRNA(Phe) + 28 Pro-tRNA(Pro) + 44 Ser-tRNA(Ser) + 22 Thr-tRNA(Thr) + 23 Asp-tRNA(Asp) + 34 s_0428 + 22 s_0748 → 2362 H+ + 1181 ADP + 2362 phosphate + 1181 GDP + 40 tRNA(Val), cytoplasmic + 39 tRNA(Ile), cytoplasmic + 74 tRNA(Leu), cytoplasmic + 20 tRNA(Trp), cytoplasmic + 21 tRNA(Met), cytoplasmic + 8 tRNA(Cys), cytoplasmic + 13 tRNA(His), cytoplasmic + 30 tRNA(Tyr), cytoplasmic + 31 tRNA(Ala), cytoplasmic + 28 tRNA(Asn), cytoplasmic + 10 tRNA(Gln), cytoplasmic + 30 tRNA(Gly), cytoplasmic + 26 tRNA(Lys), cytoplasmic + 47 tRNA(Phe), cytoplasmic + 28 tRNA(Pro), cytoplasmic + 44 tRNA(Ser), cytoplasmic + 22 tRNA(Thr), cytoplasmic + 23 tRNA(Asp), cytoplasmic + KLMA 60361 peptide + 34 s_1583 + 22 s_1591  (cytoplasm)

15511. r_KLMA_60370_peptide_translation
   247 ATP + 494 H2O + 247 GTP + 7 Val-tRNA(Val) + 7 Ile-tRNA(Ile) + 12 Leu-tRNA(Leu) + Trp-tRNA(Trp) + 5 Met-tRNA(Met) + Cys-tRNA(Cys) + 4 His-tRNA(His) + 8 Tyr-tRNA(Tyr) + 14 Ala-tRNA(Ala) + 5 Asn-tRNA(Asn) + 6 Gln-tRNA(Gln) + 7 Gly-tRNA(Gly) + 9 Lys-tRNA(Lys) + 6 Phe-tRNA(Phe) + 6 Pro-tRNA(Pro) + 7 Ser-tRNA(Ser) + 7 Thr-tRNA(Thr) + 4 Asp-tRNA(Asp) + 3 s_0428 + 4 s_0748 → 494 H+ + 247 ADP + 494 phosphate + 247 GDP + 7 tRNA(Val), cytoplasmic + 7 tRNA(Ile), cytoplasmic + 12 tRNA(Leu), cytoplasmic + tRNA(Trp), cytoplasmic + 5 tRNA(Met), cytoplasmic + tRNA(Cys), cytoplasmic + 4 tRNA(His), cytoplasmic + 8 tRNA(Tyr), cytoplasmic + 14 tRNA(Ala), cytoplasmic + 5 tRNA(Asn), cytoplasmic + 6 tRNA(Gln), cytoplasmic + 7 tRNA(Gly), cytoplasmic + 9 tRNA(Lys), cytoplasmic + 6 tRNA(Phe), cytoplasmic + 6 tRNA(Pro), cytoplasmic + 7 tRNA(Ser), cytoplasmic + 7 tRNA(Thr), cytoplasmic + 4 tRNA(Asp), cytoplasmic + KLMA 60370 peptide + 3 s_1583 + 4 s_1591  (cytoplasm)

15512. r_KLMA_60378_peptide_translation
   1287 ATP + 2574 H2O + 1287 GTP + 35 Val-tRNA(Val) + 42 Ile-tRNA(Ile) + 57 Leu-tRNA(Leu) + 13 Trp-tRNA(Trp) + 15 Met-tRNA(Met) + 9 Cys-tRNA(Cys) + 11 His-tRNA(His) + 18 Tyr-tRNA(Tyr) + 42 Ala-tRNA(Ala) + 37 Asn-tRNA(Asn) + 17 Gln-tRNA(Gln) + 40 Gly-tRNA(Gly) + 39 Lys-tRNA(Lys) + 32 Phe-tRNA(Phe) + 36 Pro-tRNA(Pro) + 45 Ser-tRNA(Ser) + 34 Thr-tRNA(Thr) + 47 Asp-tRNA(Asp) + 25 s_0428 + 49 s_0748 → 2574 H+ + 1287 ADP + 2574 phosphate + 1287 GDP + 35 tRNA(Val), cytoplasmic + 42 tRNA(Ile), cytoplasmic + 57 tRNA(Leu), cytoplasmic + 13 tRNA(Trp), cytoplasmic + 15 tRNA(Met), cytoplasmic + 9 tRNA(Cys), cytoplasmic + 11 tRNA(His), cytoplasmic + 18 tRNA(Tyr), cytoplasmic + 42 tRNA(Ala), cytoplasmic + 37 tRNA(Asn), cytoplasmic + 17 tRNA(Gln), cytoplasmic + 40 tRNA(Gly), cytoplasmic + 39 tRNA(Lys), cytoplasmic + 32 tRNA(Phe), cytoplasmic + 36 tRNA(Pro), cytoplasmic + 45 tRNA(Ser), cytoplasmic + 34 tRNA(Thr), cytoplasmic + 47 tRNA(Asp), cytoplasmic + KLMA 60378 peptide + 25 s_1583 + 49 s_1591  (cytoplasm)

15513. r_KLMA_60382_peptide_translation
   367 ATP + 734 H2O + 367 GTP + 12 Val-tRNA(Val) + 15 Ile-tRNA(Ile) + 11 Leu-tRNA(Leu) + 2 Trp-tRNA(Trp) + 5 Met-tRNA(Met) + 5 Cys-tRNA(Cys) + 6 His-tRNA(His) + 4 Tyr-tRNA(Tyr) + 3 Ala-tRNA(Ala) + 3 Asn-tRNA(Asn) + 6 Gln-tRNA(Gln) + 12 Gly-tRNA(Gly) + 15 Lys-tRNA(Lys) + 10 Phe-tRNA(Phe) + 7 Pro-tRNA(Pro) + 13 Ser-tRNA(Ser) + 11 Thr-tRNA(Thr) + 15 Asp-tRNA(Asp) + 11 s_0428 + 17 s_0748 → 734 H+ + 367 ADP + 734 phosphate + 367 GDP + 12 tRNA(Val), cytoplasmic + 15 tRNA(Ile), cytoplasmic + 11 tRNA(Leu), cytoplasmic + 2 tRNA(Trp), cytoplasmic + 5 tRNA(Met), cytoplasmic + 5 tRNA(Cys), cytoplasmic + 6 tRNA(His), cytoplasmic + 4 tRNA(Tyr), cytoplasmic + 3 tRNA(Ala), cytoplasmic + 3 tRNA(Asn), cytoplasmic + 6 tRNA(Gln), cytoplasmic + 12 tRNA(Gly), cytoplasmic + 15 tRNA(Lys), cytoplasmic + 10 tRNA(Phe), cytoplasmic + 7 tRNA(Pro), cytoplasmic + 13 tRNA(Ser), cytoplasmic + 11 tRNA(Thr), cytoplasmic + 15 tRNA(Asp), cytoplasmic + KLMA 60382 peptide + 11 s_1583 + 17 s_1591  (cytoplasm)

15514. r_KLMA_60383_peptide_translation
   799 ATP + 1598 H2O + 799 GTP + 40 Val-tRNA(Val) + 22 Ile-tRNA(Ile) + 30 Leu-tRNA(Leu) + 2 Trp-tRNA(Trp) + 5 Met-tRNA(Met) + 4 Cys-tRNA(Cys) + 6 His-tRNA(His) + 7 Tyr-tRNA(Tyr) + 55 Ala-tRNA(Ala) + 18 Asn-tRNA(Asn) + 14 Gln-tRNA(Gln) + 42 Gly-tRNA(Gly) + 25 Lys-tRNA(Lys) + 13 Phe-tRNA(Phe) + 18 Pro-tRNA(Pro) + 27 Ser-tRNA(Ser) + 20 Thr-tRNA(Thr) + 19 Asp-tRNA(Asp) + 13 s_0428 + 19 s_0748 → 1598 H+ + 799 ADP + 1598 phosphate + 799 GDP + 40 tRNA(Val), cytoplasmic + 22 tRNA(Ile), cytoplasmic + 30 tRNA(Leu), cytoplasmic + 2 tRNA(Trp), cytoplasmic + 5 tRNA(Met), cytoplasmic + 4 tRNA(Cys), cytoplasmic + 6 tRNA(His), cytoplasmic + 7 tRNA(Tyr), cytoplasmic + 55 tRNA(Ala), cytoplasmic + 18 tRNA(Asn), cytoplasmic + 14 tRNA(Gln), cytoplasmic + 42 tRNA(Gly), cytoplasmic + 25 tRNA(Lys), cytoplasmic + 13 tRNA(Phe), cytoplasmic + 18 tRNA(Pro), cytoplasmic + 27 tRNA(Ser), cytoplasmic + 20 tRNA(Thr), cytoplasmic + 19 tRNA(Asp), cytoplasmic + KLMA 60383 peptide + 13 s_1583 + 19 s_1591  (cytoplasm)

15515. r_KLMA_60393_peptide_translation
   1987 ATP + 3974 H2O + 1987 GTP + 46 Val-tRNA(Val) + 65 Ile-tRNA(Ile) + 117 Leu-tRNA(Leu) + 19 Trp-tRNA(Trp) + 14 Met-tRNA(Met) + 12 Cys-tRNA(Cys) + 36 His-tRNA(His) + 38 Tyr-tRNA(Tyr) + 43 Ala-tRNA(Ala) + 50 Asn-tRNA(Asn) + 40 Gln-tRNA(Gln) + 43 Gly-tRNA(Gly) + 74 Lys-tRNA(Lys) + 42 Phe-tRNA(Phe) + 46 Pro-tRNA(Pro) + 78 Ser-tRNA(Ser) + 63 Thr-tRNA(Thr) + 58 Asp-tRNA(Asp) + 41 s_0428 + 68 s_0748 → 3974 H+ + 1987 ADP + 3974 phosphate + 1987 GDP + 46 tRNA(Val), cytoplasmic + 65 tRNA(Ile), cytoplasmic + 117 tRNA(Leu), cytoplasmic + 19 tRNA(Trp), cytoplasmic + 14 tRNA(Met), cytoplasmic + 12 tRNA(Cys), cytoplasmic + 36 tRNA(His), cytoplasmic + 38 tRNA(Tyr), cytoplasmic + 43 tRNA(Ala), cytoplasmic + 50 tRNA(Asn), cytoplasmic + 40 tRNA(Gln), cytoplasmic + 43 tRNA(Gly), cytoplasmic + 74 tRNA(Lys), cytoplasmic + 42 tRNA(Phe), cytoplasmic + 46 tRNA(Pro), cytoplasmic + 78 tRNA(Ser), cytoplasmic + 63 tRNA(Thr), cytoplasmic + 58 tRNA(Asp), cytoplasmic + KLMA 60393 peptide + 41 s_1583 + 68 s_1591  (cytoplasm)

15516. r_KLMA_60401_peptide_translation
   1025 ATP + 2050 H2O + 1025 GTP + 31 Val-tRNA(Val) + 23 Ile-tRNA(Ile) + 32 Leu-tRNA(Leu) + 8 Trp-tRNA(Trp) + 11 Met-tRNA(Met) + 5 Cys-tRNA(Cys) + 18 His-tRNA(His) + 18 Tyr-tRNA(Tyr) + 39 Ala-tRNA(Ala) + 34 Asn-tRNA(Asn) + 30 Gln-tRNA(Gln) + 31 Gly-tRNA(Gly) + 30 Lys-tRNA(Lys) + 27 Phe-tRNA(Phe) + 36 Pro-tRNA(Pro) + 32 Ser-tRNA(Ser) + 25 Thr-tRNA(Thr) + 31 Asp-tRNA(Asp) + 26 s_0428 + 25 s_0748 → 2050 H+ + 1025 ADP + 2050 phosphate + 1025 GDP + 31 tRNA(Val), cytoplasmic + 23 tRNA(Ile), cytoplasmic + 32 tRNA(Leu), cytoplasmic + 8 tRNA(Trp), cytoplasmic + 11 tRNA(Met), cytoplasmic + 5 tRNA(Cys), cytoplasmic + 18 tRNA(His), cytoplasmic + 18 tRNA(Tyr), cytoplasmic + 39 tRNA(Ala), cytoplasmic + 34 tRNA(Asn), cytoplasmic + 30 tRNA(Gln), cytoplasmic + 31 tRNA(Gly), cytoplasmic + 30 tRNA(Lys), cytoplasmic + 27 tRNA(Phe), cytoplasmic + 36 tRNA(Pro), cytoplasmic + 32 tRNA(Ser), cytoplasmic + 25 tRNA(Thr), cytoplasmic + 31 tRNA(Asp), cytoplasmic + KLMA 60401 peptide + 26 s_1583 + 25 s_1591  (cytoplasm)

15517. r_KLMA_60406_peptide_translation
   747 ATP + 1494 H2O + 747 GTP + 17 Val-tRNA(Val) + 30 Ile-tRNA(Ile) + 36 Leu-tRNA(Leu) + 3 Trp-tRNA(Trp) + 7 Met-tRNA(Met) + 9 Cys-tRNA(Cys) + 10 His-tRNA(His) + 14 Tyr-tRNA(Tyr) + 17 Ala-tRNA(Ala) + 17 Asn-tRNA(Asn) + 6 Gln-tRNA(Gln) + 26 Gly-tRNA(Gly) + 21 Lys-tRNA(Lys) + 20 Phe-tRNA(Phe) + 15 Pro-tRNA(Pro) + 30 Ser-tRNA(Ser) + 26 Thr-tRNA(Thr) + 24 Asp-tRNA(Asp) + 18 s_0428 + 27 s_0748 → 1494 H+ + 747 ADP + 1494 phosphate + 747 GDP + 17 tRNA(Val), cytoplasmic + 30 tRNA(Ile), cytoplasmic + 36 tRNA(Leu), cytoplasmic + 3 tRNA(Trp), cytoplasmic + 7 tRNA(Met), cytoplasmic + 9 tRNA(Cys), cytoplasmic + 10 tRNA(His), cytoplasmic + 14 tRNA(Tyr), cytoplasmic + 17 tRNA(Ala), cytoplasmic + 17 tRNA(Asn), cytoplasmic + 6 tRNA(Gln), cytoplasmic + 26 tRNA(Gly), cytoplasmic + 21 tRNA(Lys), cytoplasmic + 20 tRNA(Phe), cytoplasmic + 15 tRNA(Pro), cytoplasmic + 30 tRNA(Ser), cytoplasmic + 26 tRNA(Thr), cytoplasmic + 24 tRNA(Asp), cytoplasmic + KLMA 60406 peptide + 18 s_1583 + 27 s_1591  (cytoplasm)

15518. r_KLMA_60412_peptide_translation
   973 ATP + 1946 H2O + 973 GTP + 34 Val-tRNA(Val) + 33 Ile-tRNA(Ile) + 46 Leu-tRNA(Leu) + 5 Trp-tRNA(Trp) + 15 Met-tRNA(Met) + 4 Cys-tRNA(Cys) + 10 His-tRNA(His) + 17 Tyr-tRNA(Tyr) + 32 Ala-tRNA(Ala) + 18 Asn-tRNA(Asn) + 13 Gln-tRNA(Gln) + 41 Gly-tRNA(Gly) + 40 Lys-tRNA(Lys) + 16 Phe-tRNA(Phe) + 24 Pro-tRNA(Pro) + 22 Ser-tRNA(Ser) + 33 Thr-tRNA(Thr) + 29 Asp-tRNA(Asp) + 15 s_0428 + 39 s_0748 → 1946 H+ + 973 ADP + 1946 phosphate + 973 GDP + 34 tRNA(Val), cytoplasmic + 33 tRNA(Ile), cytoplasmic + 46 tRNA(Leu), cytoplasmic + 5 tRNA(Trp), cytoplasmic + 15 tRNA(Met), cytoplasmic + 4 tRNA(Cys), cytoplasmic + 10 tRNA(His), cytoplasmic + 17 tRNA(Tyr), cytoplasmic + 32 tRNA(Ala), cytoplasmic + 18 tRNA(Asn), cytoplasmic + 13 tRNA(Gln), cytoplasmic + 41 tRNA(Gly), cytoplasmic + 40 tRNA(Lys), cytoplasmic + 16 tRNA(Phe), cytoplasmic + 24 tRNA(Pro), cytoplasmic + 22 tRNA(Ser), cytoplasmic + 33 tRNA(Thr), cytoplasmic + 29 tRNA(Asp), cytoplasmic + KLMA 60412 peptide + 15 s_1583 + 39 s_1591  (cytoplasm)

15519. r_KLMA_60413_peptide_translation
   1091 ATP + 2182 H2O + 1091 GTP + 29 Val-tRNA(Val) + 30 Ile-tRNA(Ile) + 47 Leu-tRNA(Leu) + 12 Trp-tRNA(Trp) + 6 Met-tRNA(Met) + 4 Cys-tRNA(Cys) + 10 His-tRNA(His) + 33 Tyr-tRNA(Tyr) + 21 Ala-tRNA(Ala) + 25 Asn-tRNA(Asn) + 23 Gln-tRNA(Gln) + 38 Gly-tRNA(Gly) + 38 Lys-tRNA(Lys) + 35 Phe-tRNA(Phe) + 32 Pro-tRNA(Pro) + 33 Ser-tRNA(Ser) + 34 Thr-tRNA(Thr) + 39 Asp-tRNA(Asp) + 21 s_0428 + 35 s_0748 → 2182 H+ + 1091 ADP + 2182 phosphate + 1091 GDP + 29 tRNA(Val), cytoplasmic + 30 tRNA(Ile), cytoplasmic + 47 tRNA(Leu), cytoplasmic + 12 tRNA(Trp), cytoplasmic + 6 tRNA(Met), cytoplasmic + 4 tRNA(Cys), cytoplasmic + 10 tRNA(His), cytoplasmic + 33 tRNA(Tyr), cytoplasmic + 21 tRNA(Ala), cytoplasmic + 25 tRNA(Asn), cytoplasmic + 23 tRNA(Gln), cytoplasmic + 38 tRNA(Gly), cytoplasmic + 38 tRNA(Lys), cytoplasmic + 35 tRNA(Phe), cytoplasmic + 32 tRNA(Pro), cytoplasmic + 33 tRNA(Ser), cytoplasmic + 34 tRNA(Thr), cytoplasmic + 39 tRNA(Asp), cytoplasmic + KLMA 60413 peptide + 21 s_1583 + 35 s_1591  (cytoplasm)

15520. r_KLMA_60414_peptide_translation
   1053 ATP + 2106 H2O + 1053 GTP + 43 Val-tRNA(Val) + 45 Ile-tRNA(Ile) + 54 Leu-tRNA(Leu) + 4 Trp-tRNA(Trp) + 24 Met-tRNA(Met) + 13 Cys-tRNA(Cys) + 10 His-tRNA(His) + 23 Tyr-tRNA(Tyr) + 47 Ala-tRNA(Ala) + 19 Asn-tRNA(Asn) + 11 Gln-tRNA(Gln) + 34 Gly-tRNA(Gly) + 35 Lys-tRNA(Lys) + 28 Phe-tRNA(Phe) + 15 Pro-tRNA(Pro) + 42 Ser-tRNA(Ser) + 25 Thr-tRNA(Thr) + 17 Asp-tRNA(Asp) + 14 s_0428 + 23 s_0748 → 2106 H+ + 1053 ADP + 2106 phosphate + 1053 GDP + 43 tRNA(Val), cytoplasmic + 45 tRNA(Ile), cytoplasmic + 54 tRNA(Leu), cytoplasmic + 4 tRNA(Trp), cytoplasmic + 24 tRNA(Met), cytoplasmic + 13 tRNA(Cys), cytoplasmic + 10 tRNA(His), cytoplasmic + 23 tRNA(Tyr), cytoplasmic + 47 tRNA(Ala), cytoplasmic + 19 tRNA(Asn), cytoplasmic + 11 tRNA(Gln), cytoplasmic + 34 tRNA(Gly), cytoplasmic + 35 tRNA(Lys), cytoplasmic + 28 tRNA(Phe), cytoplasmic + 15 tRNA(Pro), cytoplasmic + 42 tRNA(Ser), cytoplasmic + 25 tRNA(Thr), cytoplasmic + 17 tRNA(Asp), cytoplasmic + KLMA 60414 peptide + 14 s_1583 + 23 s_1591  (cytoplasm)

15521. r_KLMA_60415_peptide_translation
   1091 ATP + 2182 H2O + 1091 GTP + 33 Val-tRNA(Val) + 27 Ile-tRNA(Ile) + 46 Leu-tRNA(Leu) + 11 Trp-tRNA(Trp) + 5 Met-tRNA(Met) + 5 Cys-tRNA(Cys) + 11 His-tRNA(His) + 33 Tyr-tRNA(Tyr) + 24 Ala-tRNA(Ala) + 25 Asn-tRNA(Asn) + 22 Gln-tRNA(Gln) + 35 Gly-tRNA(Gly) + 40 Lys-tRNA(Lys) + 35 Phe-tRNA(Phe) + 31 Pro-tRNA(Pro) + 33 Ser-tRNA(Ser) + 33 Thr-tRNA(Thr) + 38 Asp-tRNA(Asp) + 20 s_0428 + 38 s_0748 → 2182 H+ + 1091 ADP + 2182 phosphate + 1091 GDP + 33 tRNA(Val), cytoplasmic + 27 tRNA(Ile), cytoplasmic + 46 tRNA(Leu), cytoplasmic + 11 tRNA(Trp), cytoplasmic + 5 tRNA(Met), cytoplasmic + 5 tRNA(Cys), cytoplasmic + 11 tRNA(His), cytoplasmic + 33 tRNA(Tyr), cytoplasmic + 24 tRNA(Ala), cytoplasmic + 25 tRNA(Asn), cytoplasmic + 22 tRNA(Gln), cytoplasmic + 35 tRNA(Gly), cytoplasmic + 40 tRNA(Lys), cytoplasmic + 35 tRNA(Phe), cytoplasmic + 31 tRNA(Pro), cytoplasmic + 33 tRNA(Ser), cytoplasmic + 33 tRNA(Thr), cytoplasmic + 38 tRNA(Asp), cytoplasmic + KLMA 60415 peptide + 20 s_1583 + 38 s_1591  (cytoplasm)

15522. r_KLMA_60417_peptide_translation
   1073 ATP + 2146 H2O + 1073 GTP + 44 Val-tRNA(Val) + 35 Ile-tRNA(Ile) + 41 Leu-tRNA(Leu) + 10 Trp-tRNA(Trp) + 23 Met-tRNA(Met) + 11 Cys-tRNA(Cys) + 10 His-tRNA(His) + 23 Tyr-tRNA(Tyr) + 38 Ala-tRNA(Ala) + 19 Asn-tRNA(Asn) + 19 Gln-tRNA(Gln) + 19 Gly-tRNA(Gly) + 44 Lys-tRNA(Lys) + 29 Phe-tRNA(Phe) + 29 Pro-tRNA(Pro) + 33 Ser-tRNA(Ser) + 27 Thr-tRNA(Thr) + 33 Asp-tRNA(Asp) + 18 s_0428 + 31 s_0748 → 2146 H+ + 1073 ADP + 2146 phosphate + 1073 GDP + 44 tRNA(Val), cytoplasmic + 35 tRNA(Ile), cytoplasmic + 41 tRNA(Leu), cytoplasmic + 10 tRNA(Trp), cytoplasmic + 23 tRNA(Met), cytoplasmic + 11 tRNA(Cys), cytoplasmic + 10 tRNA(His), cytoplasmic + 23 tRNA(Tyr), cytoplasmic + 38 tRNA(Ala), cytoplasmic + 19 tRNA(Asn), cytoplasmic + 19 tRNA(Gln), cytoplasmic + 19 tRNA(Gly), cytoplasmic + 44 tRNA(Lys), cytoplasmic + 29 tRNA(Phe), cytoplasmic + 29 tRNA(Pro), cytoplasmic + 33 tRNA(Ser), cytoplasmic + 27 tRNA(Thr), cytoplasmic + 33 tRNA(Asp), cytoplasmic + KLMA 60417 peptide + 18 s_1583 + 31 s_1591  (cytoplasm)

15523. r_KLMA_60419_peptide_translation
   1057 ATP + 2114 H2O + 1057 GTP + 38 Val-tRNA(Val) + 50 Ile-tRNA(Ile) + 80 Leu-tRNA(Leu) + 5 Trp-tRNA(Trp) + 15 Met-tRNA(Met) + 4 Cys-tRNA(Cys) + 7 His-tRNA(His) + 17 Tyr-tRNA(Tyr) + 34 Ala-tRNA(Ala) + 23 Asn-tRNA(Asn) + 9 Gln-tRNA(Gln) + 25 Gly-tRNA(Gly) + 26 Lys-tRNA(Lys) + 40 Phe-tRNA(Phe) + 27 Pro-tRNA(Pro) + 49 Ser-tRNA(Ser) + 29 Thr-tRNA(Thr) + 18 Asp-tRNA(Asp) + 13 s_0428 + 19 s_0748 → 2114 H+ + 1057 ADP + 2114 phosphate + 1057 GDP + 38 tRNA(Val), cytoplasmic + 50 tRNA(Ile), cytoplasmic + 80 tRNA(Leu), cytoplasmic + 5 tRNA(Trp), cytoplasmic + 15 tRNA(Met), cytoplasmic + 4 tRNA(Cys), cytoplasmic + 7 tRNA(His), cytoplasmic + 17 tRNA(Tyr), cytoplasmic + 34 tRNA(Ala), cytoplasmic + 23 tRNA(Asn), cytoplasmic + 9 tRNA(Gln), cytoplasmic + 25 tRNA(Gly), cytoplasmic + 26 tRNA(Lys), cytoplasmic + 40 tRNA(Phe), cytoplasmic + 27 tRNA(Pro), cytoplasmic + 49 tRNA(Ser), cytoplasmic + 29 tRNA(Thr), cytoplasmic + 18 tRNA(Asp), cytoplasmic + KLMA 60419 peptide + 13 s_1583 + 19 s_1591  (cytoplasm)

15524. r_KLMA_60420_peptide_translation
   989 ATP + 1978 H2O + 989 GTP + 41 Val-tRNA(Val) + 38 Ile-tRNA(Ile) + 41 Leu-tRNA(Leu) + Trp-tRNA(Trp) + 11 Met-tRNA(Met) + 4 Cys-tRNA(Cys) + 12 His-tRNA(His) + 14 Tyr-tRNA(Tyr) + 46 Ala-tRNA(Ala) + 15 Asn-tRNA(Asn) + 13 Gln-tRNA(Gln) + 54 Gly-tRNA(Gly) + 43 Lys-tRNA(Lys) + 15 Phe-tRNA(Phe) + 16 Pro-tRNA(Pro) + 28 Ser-tRNA(Ser) + 25 Thr-tRNA(Thr) + 22 Asp-tRNA(Asp) + 16 s_0428 + 39 s_0748 → 1978 H+ + 989 ADP + 1978 phosphate + 989 GDP + 41 tRNA(Val), cytoplasmic + 38 tRNA(Ile), cytoplasmic + 41 tRNA(Leu), cytoplasmic + tRNA(Trp), cytoplasmic + 11 tRNA(Met), cytoplasmic + 4 tRNA(Cys), cytoplasmic + 12 tRNA(His), cytoplasmic + 14 tRNA(Tyr), cytoplasmic + 46 tRNA(Ala), cytoplasmic + 15 tRNA(Asn), cytoplasmic + 13 tRNA(Gln), cytoplasmic + 54 tRNA(Gly), cytoplasmic + 43 tRNA(Lys), cytoplasmic + 15 tRNA(Phe), cytoplasmic + 16 tRNA(Pro), cytoplasmic + 28 tRNA(Ser), cytoplasmic + 25 tRNA(Thr), cytoplasmic + 22 tRNA(Asp), cytoplasmic + KLMA 60420 peptide + 16 s_1583 + 39 s_1591  (cytoplasm)

15525. r_KLMA_60423_peptide_translation
   1063 ATP + 2126 H2O + 1063 GTP + 34 Val-tRNA(Val) + 38 Ile-tRNA(Ile) + 44 Leu-tRNA(Leu) + 7 Trp-tRNA(Trp) + 16 Met-tRNA(Met) + 8 Cys-tRNA(Cys) + 10 His-tRNA(His) + 24 Tyr-tRNA(Tyr) + 27 Ala-tRNA(Ala) + 24 Asn-tRNA(Asn) + 13 Gln-tRNA(Gln) + 31 Gly-tRNA(Gly) + 38 Lys-tRNA(Lys) + 26 Phe-tRNA(Phe) + 29 Pro-tRNA(Pro) + 29 Ser-tRNA(Ser) + 37 Thr-tRNA(Thr) + 41 Asp-tRNA(Asp) + 22 s_0428 + 33 s_0748 → 2126 H+ + 1063 ADP + 2126 phosphate + 1063 GDP + 34 tRNA(Val), cytoplasmic + 38 tRNA(Ile), cytoplasmic + 44 tRNA(Leu), cytoplasmic + 7 tRNA(Trp), cytoplasmic + 16 tRNA(Met), cytoplasmic + 8 tRNA(Cys), cytoplasmic + 10 tRNA(His), cytoplasmic + 24 tRNA(Tyr), cytoplasmic + 27 tRNA(Ala), cytoplasmic + 24 tRNA(Asn), cytoplasmic + 13 tRNA(Gln), cytoplasmic + 31 tRNA(Gly), cytoplasmic + 38 tRNA(Lys), cytoplasmic + 26 tRNA(Phe), cytoplasmic + 29 tRNA(Pro), cytoplasmic + 29 tRNA(Ser), cytoplasmic + 37 tRNA(Thr), cytoplasmic + 41 tRNA(Asp), cytoplasmic + KLMA 60423 peptide + 22 s_1583 + 33 s_1591  (cytoplasm)

15526. r_KLMA_60425_peptide_translation
   721 ATP + 1442 H2O + 721 GTP + 24 Val-tRNA(Val) + 17 Ile-tRNA(Ile) + 30 Leu-tRNA(Leu) + 3 Trp-tRNA(Trp) + 3 Met-tRNA(Met) + Cys-tRNA(Cys) + 11 His-tRNA(His) + 13 Tyr-tRNA(Tyr) + 26 Ala-tRNA(Ala) + 20 Asn-tRNA(Asn) + 10 Gln-tRNA(Gln) + 23 Gly-tRNA(Gly) + 31 Lys-tRNA(Lys) + 22 Phe-tRNA(Phe) + 19 Pro-tRNA(Pro) + 25 Ser-tRNA(Ser) + 28 Thr-tRNA(Thr) + 20 Asp-tRNA(Asp) + 10 s_0428 + 24 s_0748 → 1442 H+ + 721 ADP + 1442 phosphate + 721 GDP + 24 tRNA(Val), cytoplasmic + 17 tRNA(Ile), cytoplasmic + 30 tRNA(Leu), cytoplasmic + 3 tRNA(Trp), cytoplasmic + 3 tRNA(Met), cytoplasmic + tRNA(Cys), cytoplasmic + 11 tRNA(His), cytoplasmic + 13 tRNA(Tyr), cytoplasmic + 26 tRNA(Ala), cytoplasmic + 20 tRNA(Asn), cytoplasmic + 10 tRNA(Gln), cytoplasmic + 23 tRNA(Gly), cytoplasmic + 31 tRNA(Lys), cytoplasmic + 22 tRNA(Phe), cytoplasmic + 19 tRNA(Pro), cytoplasmic + 25 tRNA(Ser), cytoplasmic + 28 tRNA(Thr), cytoplasmic + 20 tRNA(Asp), cytoplasmic + KLMA 60425 peptide + 10 s_1583 + 24 s_1591  (cytoplasm)

15527. r_KLMA_60426_peptide_translation
   781 ATP + 1562 H2O + 781 GTP + 24 Val-tRNA(Val) + 28 Ile-tRNA(Ile) + 38 Leu-tRNA(Leu) + 5 Trp-tRNA(Trp) + 14 Met-tRNA(Met) + 8 Cys-tRNA(Cys) + 12 His-tRNA(His) + 14 Tyr-tRNA(Tyr) + 20 Ala-tRNA(Ala) + 18 Asn-tRNA(Asn) + 12 Gln-tRNA(Gln) + 24 Gly-tRNA(Gly) + 25 Lys-tRNA(Lys) + 22 Phe-tRNA(Phe) + 14 Pro-tRNA(Pro) + 27 Ser-tRNA(Ser) + 17 Thr-tRNA(Thr) + 18 Asp-tRNA(Asp) + 18 s_0428 + 32 s_0748 → 1562 H+ + 781 ADP + 1562 phosphate + 781 GDP + 24 tRNA(Val), cytoplasmic + 28 tRNA(Ile), cytoplasmic + 38 tRNA(Leu), cytoplasmic + 5 tRNA(Trp), cytoplasmic + 14 tRNA(Met), cytoplasmic + 8 tRNA(Cys), cytoplasmic + 12 tRNA(His), cytoplasmic + 14 tRNA(Tyr), cytoplasmic + 20 tRNA(Ala), cytoplasmic + 18 tRNA(Asn), cytoplasmic + 12 tRNA(Gln), cytoplasmic + 24 tRNA(Gly), cytoplasmic + 25 tRNA(Lys), cytoplasmic + 22 tRNA(Phe), cytoplasmic + 14 tRNA(Pro), cytoplasmic + 27 tRNA(Ser), cytoplasmic + 17 tRNA(Thr), cytoplasmic + 18 tRNA(Asp), cytoplasmic + KLMA 60426 peptide + 18 s_1583 + 32 s_1591  (cytoplasm)

15528. r_KLMA_60427_peptide_translation
   801 ATP + 1602 H2O + 801 GTP + 28 Val-tRNA(Val) + 26 Ile-tRNA(Ile) + 33 Leu-tRNA(Leu) + 2 Trp-tRNA(Trp) + 5 Met-tRNA(Met) + 5 Cys-tRNA(Cys) + 9 His-tRNA(His) + 12 Tyr-tRNA(Tyr) + 40 Ala-tRNA(Ala) + 17 Asn-tRNA(Asn) + 17 Gln-tRNA(Gln) + 32 Gly-tRNA(Gly) + 34 Lys-tRNA(Lys) + 19 Phe-tRNA(Phe) + 15 Pro-tRNA(Pro) + 32 Ser-tRNA(Ser) + 17 Thr-tRNA(Thr) + 21 Asp-tRNA(Asp) + 10 s_0428 + 26 s_0748 → 1602 H+ + 801 ADP + 1602 phosphate + 801 GDP + 28 tRNA(Val), cytoplasmic + 26 tRNA(Ile), cytoplasmic + 33 tRNA(Leu), cytoplasmic + 2 tRNA(Trp), cytoplasmic + 5 tRNA(Met), cytoplasmic + 5 tRNA(Cys), cytoplasmic + 9 tRNA(His), cytoplasmic + 12 tRNA(Tyr), cytoplasmic + 40 tRNA(Ala), cytoplasmic + 17 tRNA(Asn), cytoplasmic + 17 tRNA(Gln), cytoplasmic + 32 tRNA(Gly), cytoplasmic + 34 tRNA(Lys), cytoplasmic + 19 tRNA(Phe), cytoplasmic + 15 tRNA(Pro), cytoplasmic + 32 tRNA(Ser), cytoplasmic + 17 tRNA(Thr), cytoplasmic + 21 tRNA(Asp), cytoplasmic + KLMA 60427 peptide + 10 s_1583 + 26 s_1591  (cytoplasm)

15529. r_KLMA_60434_peptide_translation
   575 ATP + 1150 H2O + 575 GTP + 28 Val-tRNA(Val) + 18 Ile-tRNA(Ile) + 24 Leu-tRNA(Leu) + 11 Met-tRNA(Met) + 6 Cys-tRNA(Cys) + 3 His-tRNA(His) + 7 Tyr-tRNA(Tyr) + 33 Ala-tRNA(Ala) + 8 Asn-tRNA(Asn) + 5 Gln-tRNA(Gln) + 27 Gly-tRNA(Gly) + 23 Lys-tRNA(Lys) + 5 Phe-tRNA(Phe) + 13 Pro-tRNA(Pro) + 22 Ser-tRNA(Ser) + 17 Thr-tRNA(Thr) + 2 Asp-tRNA(Asp) + 7 s_0428 + 28 s_0748 → 1150 H+ + 575 ADP + 1150 phosphate + 575 GDP + 28 tRNA(Val), cytoplasmic + 18 tRNA(Ile), cytoplasmic + 24 tRNA(Leu), cytoplasmic + 11 tRNA(Met), cytoplasmic + 6 tRNA(Cys), cytoplasmic + 3 tRNA(His), cytoplasmic + 7 tRNA(Tyr), cytoplasmic + 33 tRNA(Ala), cytoplasmic + 8 tRNA(Asn), cytoplasmic + 5 tRNA(Gln), cytoplasmic + 27 tRNA(Gly), cytoplasmic + 23 tRNA(Lys), cytoplasmic + 5 tRNA(Phe), cytoplasmic + 13 tRNA(Pro), cytoplasmic + 22 tRNA(Ser), cytoplasmic + 17 tRNA(Thr), cytoplasmic + 2 tRNA(Asp), cytoplasmic + KLMA 60434 peptide + 7 s_1583 + 28 s_1591  (cytoplasm)

15530. r_KLMA_60439_peptide_translation
   1723 ATP + 3446 H2O + 1723 GTP + 41 Val-tRNA(Val) + 53 Ile-tRNA(Ile) + 84 Leu-tRNA(Leu) + 8 Trp-tRNA(Trp) + 12 Met-tRNA(Met) + 11 Cys-tRNA(Cys) + 26 His-tRNA(His) + 28 Tyr-tRNA(Tyr) + 53 Ala-tRNA(Ala) + 48 Asn-tRNA(Asn) + 35 Gln-tRNA(Gln) + 41 Gly-tRNA(Gly) + 58 Lys-tRNA(Lys) + 43 Phe-tRNA(Phe) + 36 Pro-tRNA(Pro) + 93 Ser-tRNA(Ser) + 50 Thr-tRNA(Thr) + 51 Asp-tRNA(Asp) + 38 s_0428 + 52 s_0748 → 3446 H+ + 1723 ADP + 3446 phosphate + 1723 GDP + 41 tRNA(Val), cytoplasmic + 53 tRNA(Ile), cytoplasmic + 84 tRNA(Leu), cytoplasmic + 8 tRNA(Trp), cytoplasmic + 12 tRNA(Met), cytoplasmic + 11 tRNA(Cys), cytoplasmic + 26 tRNA(His), cytoplasmic + 28 tRNA(Tyr), cytoplasmic + 53 tRNA(Ala), cytoplasmic + 48 tRNA(Asn), cytoplasmic + 35 tRNA(Gln), cytoplasmic + 41 tRNA(Gly), cytoplasmic + 58 tRNA(Lys), cytoplasmic + 43 tRNA(Phe), cytoplasmic + 36 tRNA(Pro), cytoplasmic + 93 tRNA(Ser), cytoplasmic + 50 tRNA(Thr), cytoplasmic + 51 tRNA(Asp), cytoplasmic + KLMA 60439 peptide + 38 s_1583 + 52 s_1591  (cytoplasm)

15531. r_KLMA_60442_peptide_translation
   1051 ATP + 2102 H2O + 1051 GTP + 39 Val-tRNA(Val) + 48 Ile-tRNA(Ile) + 43 Leu-tRNA(Leu) + 2 Trp-tRNA(Trp) + 10 Met-tRNA(Met) + 8 Cys-tRNA(Cys) + 10 His-tRNA(His) + 9 Tyr-tRNA(Tyr) + 37 Ala-tRNA(Ala) + 21 Asn-tRNA(Asn) + 20 Gln-tRNA(Gln) + 41 Gly-tRNA(Gly) + 40 Lys-tRNA(Lys) + 16 Phe-tRNA(Phe) + 30 Pro-tRNA(Pro) + 29 Ser-tRNA(Ser) + 24 Thr-tRNA(Thr) + 34 Asp-tRNA(Asp) + 25 s_0428 + 39 s_0748 → 2102 H+ + 1051 ADP + 2102 phosphate + 1051 GDP + 39 tRNA(Val), cytoplasmic + 48 tRNA(Ile), cytoplasmic + 43 tRNA(Leu), cytoplasmic + 2 tRNA(Trp), cytoplasmic + 10 tRNA(Met), cytoplasmic + 8 tRNA(Cys), cytoplasmic + 10 tRNA(His), cytoplasmic + 9 tRNA(Tyr), cytoplasmic + 37 tRNA(Ala), cytoplasmic + 21 tRNA(Asn), cytoplasmic + 20 tRNA(Gln), cytoplasmic + 41 tRNA(Gly), cytoplasmic + 40 tRNA(Lys), cytoplasmic + 16 tRNA(Phe), cytoplasmic + 30 tRNA(Pro), cytoplasmic + 29 tRNA(Ser), cytoplasmic + 24 tRNA(Thr), cytoplasmic + 34 tRNA(Asp), cytoplasmic + KLMA 60442 peptide + 25 s_1583 + 39 s_1591  (cytoplasm)

15532. r_KLMA_60445_peptide_translation
   931 ATP + 1862 H2O + 931 GTP + 36 Val-tRNA(Val) + 24 Ile-tRNA(Ile) + 38 Leu-tRNA(Leu) + 3 Trp-tRNA(Trp) + 7 Met-tRNA(Met) + 7 Cys-tRNA(Cys) + 8 His-tRNA(His) + 26 Tyr-tRNA(Tyr) + 38 Ala-tRNA(Ala) + 23 Asn-tRNA(Asn) + 11 Gln-tRNA(Gln) + 33 Gly-tRNA(Gly) + 35 Lys-tRNA(Lys) + 18 Phe-tRNA(Phe) + 21 Pro-tRNA(Pro) + 35 Ser-tRNA(Ser) + 29 Thr-tRNA(Thr) + 32 Asp-tRNA(Asp) + 16 s_0428 + 25 s_0748 → 1862 H+ + 931 ADP + 1862 phosphate + 931 GDP + 36 tRNA(Val), cytoplasmic + 24 tRNA(Ile), cytoplasmic + 38 tRNA(Leu), cytoplasmic + 3 tRNA(Trp), cytoplasmic + 7 tRNA(Met), cytoplasmic + 7 tRNA(Cys), cytoplasmic + 8 tRNA(His), cytoplasmic + 26 tRNA(Tyr), cytoplasmic + 38 tRNA(Ala), cytoplasmic + 23 tRNA(Asn), cytoplasmic + 11 tRNA(Gln), cytoplasmic + 33 tRNA(Gly), cytoplasmic + 35 tRNA(Lys), cytoplasmic + 18 tRNA(Phe), cytoplasmic + 21 tRNA(Pro), cytoplasmic + 35 tRNA(Ser), cytoplasmic + 29 tRNA(Thr), cytoplasmic + 32 tRNA(Asp), cytoplasmic + KLMA 60445 peptide + 16 s_1583 + 25 s_1591  (cytoplasm)

15533. r_KLMA_60451_peptide_translation
   527 ATP + 1054 H2O + 527 GTP + 18 Val-tRNA(Val) + 16 Ile-tRNA(Ile) + 24 Leu-tRNA(Leu) + 3 Trp-tRNA(Trp) + 8 Met-tRNA(Met) + 2 Cys-tRNA(Cys) + 6 His-tRNA(His) + 4 Tyr-tRNA(Tyr) + 17 Ala-tRNA(Ala) + 13 Asn-tRNA(Asn) + 9 Gln-tRNA(Gln) + 12 Gly-tRNA(Gly) + 24 Lys-tRNA(Lys) + 10 Phe-tRNA(Phe) + 14 Pro-tRNA(Pro) + 19 Ser-tRNA(Ser) + 18 Thr-tRNA(Thr) + 14 Asp-tRNA(Asp) + 10 s_0428 + 22 s_0748 → 1054 H+ + 527 ADP + 1054 phosphate + 527 GDP + 18 tRNA(Val), cytoplasmic + 16 tRNA(Ile), cytoplasmic + 24 tRNA(Leu), cytoplasmic + 3 tRNA(Trp), cytoplasmic + 8 tRNA(Met), cytoplasmic + 2 tRNA(Cys), cytoplasmic + 6 tRNA(His), cytoplasmic + 4 tRNA(Tyr), cytoplasmic + 17 tRNA(Ala), cytoplasmic + 13 tRNA(Asn), cytoplasmic + 9 tRNA(Gln), cytoplasmic + 12 tRNA(Gly), cytoplasmic + 24 tRNA(Lys), cytoplasmic + 10 tRNA(Phe), cytoplasmic + 14 tRNA(Pro), cytoplasmic + 19 tRNA(Ser), cytoplasmic + 18 tRNA(Thr), cytoplasmic + 14 tRNA(Asp), cytoplasmic + KLMA 60451 peptide + 10 s_1583 + 22 s_1591  (cytoplasm)

15534. r_KLMA_60452_peptide_translation
   705 ATP + 1410 H2O + 705 GTP + 23 Val-tRNA(Val) + 23 Ile-tRNA(Ile) + 35 Leu-tRNA(Leu) + 2 Trp-tRNA(Trp) + 9 Met-tRNA(Met) + 5 Cys-tRNA(Cys) + 7 His-tRNA(His) + 12 Tyr-tRNA(Tyr) + 25 Ala-tRNA(Ala) + 20 Asn-tRNA(Asn) + 10 Gln-tRNA(Gln) + 32 Gly-tRNA(Gly) + 19 Lys-tRNA(Lys) + 14 Phe-tRNA(Phe) + 10 Pro-tRNA(Pro) + 30 Ser-tRNA(Ser) + 17 Thr-tRNA(Thr) + 19 Asp-tRNA(Asp) + 17 s_0428 + 23 s_0748 → 1410 H+ + 705 ADP + 1410 phosphate + 705 GDP + 23 tRNA(Val), cytoplasmic + 23 tRNA(Ile), cytoplasmic + 35 tRNA(Leu), cytoplasmic + 2 tRNA(Trp), cytoplasmic + 9 tRNA(Met), cytoplasmic + 5 tRNA(Cys), cytoplasmic + 7 tRNA(His), cytoplasmic + 12 tRNA(Tyr), cytoplasmic + 25 tRNA(Ala), cytoplasmic + 20 tRNA(Asn), cytoplasmic + 10 tRNA(Gln), cytoplasmic + 32 tRNA(Gly), cytoplasmic + 19 tRNA(Lys), cytoplasmic + 14 tRNA(Phe), cytoplasmic + 10 tRNA(Pro), cytoplasmic + 30 tRNA(Ser), cytoplasmic + 17 tRNA(Thr), cytoplasmic + 19 tRNA(Asp), cytoplasmic + KLMA 60452 peptide + 17 s_1583 + 23 s_1591  (cytoplasm)

15535. r_KLMA_60455_peptide_translation
   1283 ATP + 2566 H2O + 1283 GTP + 36 Val-tRNA(Val) + 30 Ile-tRNA(Ile) + 62 Leu-tRNA(Leu) + 18 Trp-tRNA(Trp) + 21 Met-tRNA(Met) + 5 Cys-tRNA(Cys) + 17 His-tRNA(His) + 28 Tyr-tRNA(Tyr) + 28 Ala-tRNA(Ala) + 35 Asn-tRNA(Asn) + 19 Gln-tRNA(Gln) + 47 Gly-tRNA(Gly) + 43 Lys-tRNA(Lys) + 28 Phe-tRNA(Phe) + 26 Pro-tRNA(Pro) + 48 Ser-tRNA(Ser) + 36 Thr-tRNA(Thr) + 49 Asp-tRNA(Asp) + 23 s_0428 + 42 s_0748 → 2566 H+ + 1283 ADP + 2566 phosphate + 1283 GDP + 36 tRNA(Val), cytoplasmic + 30 tRNA(Ile), cytoplasmic + 62 tRNA(Leu), cytoplasmic + 18 tRNA(Trp), cytoplasmic + 21 tRNA(Met), cytoplasmic + 5 tRNA(Cys), cytoplasmic + 17 tRNA(His), cytoplasmic + 28 tRNA(Tyr), cytoplasmic + 28 tRNA(Ala), cytoplasmic + 35 tRNA(Asn), cytoplasmic + 19 tRNA(Gln), cytoplasmic + 47 tRNA(Gly), cytoplasmic + 43 tRNA(Lys), cytoplasmic + 28 tRNA(Phe), cytoplasmic + 26 tRNA(Pro), cytoplasmic + 48 tRNA(Ser), cytoplasmic + 36 tRNA(Thr), cytoplasmic + 49 tRNA(Asp), cytoplasmic + KLMA 60455 peptide + 23 s_1583 + 42 s_1591  (cytoplasm)

15536. r_KLMA_60457_peptide_translation
   449 ATP + 898 H2O + 449 GTP + 11 Val-tRNA(Val) + 12 Ile-tRNA(Ile) + 27 Leu-tRNA(Leu) + 4 Trp-tRNA(Trp) + 9 Met-tRNA(Met) + 7 His-tRNA(His) + 16 Tyr-tRNA(Tyr) + 17 Ala-tRNA(Ala) + 11 Asn-tRNA(Asn) + 8 Gln-tRNA(Gln) + 16 Gly-tRNA(Gly) + 11 Lys-tRNA(Lys) + 14 Phe-tRNA(Phe) + 8 Pro-tRNA(Pro) + 11 Ser-tRNA(Ser) + 12 Thr-tRNA(Thr) + 12 Asp-tRNA(Asp) + 5 s_0428 + 13 s_0748 → 898 H+ + 449 ADP + 898 phosphate + 449 GDP + 11 tRNA(Val), cytoplasmic + 12 tRNA(Ile), cytoplasmic + 27 tRNA(Leu), cytoplasmic + 4 tRNA(Trp), cytoplasmic + 9 tRNA(Met), cytoplasmic + 7 tRNA(His), cytoplasmic + 16 tRNA(Tyr), cytoplasmic + 17 tRNA(Ala), cytoplasmic + 11 tRNA(Asn), cytoplasmic + 8 tRNA(Gln), cytoplasmic + 16 tRNA(Gly), cytoplasmic + 11 tRNA(Lys), cytoplasmic + 14 tRNA(Phe), cytoplasmic + 8 tRNA(Pro), cytoplasmic + 11 tRNA(Ser), cytoplasmic + 12 tRNA(Thr), cytoplasmic + 12 tRNA(Asp), cytoplasmic + KLMA 60457 peptide + 5 s_1583 + 13 s_1591  (cytoplasm)

15537. r_KLMA_60461_peptide_translation
   1879 ATP + 3758 H2O + 1879 GTP + 72 Val-tRNA(Val) + 64 Ile-tRNA(Ile) + 72 Leu-tRNA(Leu) + 10 Trp-tRNA(Trp) + 19 Met-tRNA(Met) + 12 Cys-tRNA(Cys) + 20 His-tRNA(His) + 31 Tyr-tRNA(Tyr) + 92 Ala-tRNA(Ala) + 37 Asn-tRNA(Asn) + 33 Gln-tRNA(Gln) + 71 Gly-tRNA(Gly) + 54 Lys-tRNA(Lys) + 29 Phe-tRNA(Phe) + 32 Pro-tRNA(Pro) + 77 Ser-tRNA(Ser) + 64 Thr-tRNA(Thr) + 54 Asp-tRNA(Asp) + 45 s_0428 + 51 s_0748 → 3758 H+ + 1879 ADP + 3758 phosphate + 1879 GDP + 72 tRNA(Val), cytoplasmic + 64 tRNA(Ile), cytoplasmic + 72 tRNA(Leu), cytoplasmic + 10 tRNA(Trp), cytoplasmic + 19 tRNA(Met), cytoplasmic + 12 tRNA(Cys), cytoplasmic + 20 tRNA(His), cytoplasmic + 31 tRNA(Tyr), cytoplasmic + 92 tRNA(Ala), cytoplasmic + 37 tRNA(Asn), cytoplasmic + 33 tRNA(Gln), cytoplasmic + 71 tRNA(Gly), cytoplasmic + 54 tRNA(Lys), cytoplasmic + 29 tRNA(Phe), cytoplasmic + 32 tRNA(Pro), cytoplasmic + 77 tRNA(Ser), cytoplasmic + 64 tRNA(Thr), cytoplasmic + 54 tRNA(Asp), cytoplasmic + KLMA 60461 peptide + 45 s_1583 + 51 s_1591  (cytoplasm)

15538. r_KLMA_60462_peptide_translation
   679 ATP + 1358 H2O + 679 GTP + 13 Val-tRNA(Val) + 18 Ile-tRNA(Ile) + 30 Leu-tRNA(Leu) + 3 Trp-tRNA(Trp) + 9 Met-tRNA(Met) + 6 Cys-tRNA(Cys) + 11 His-tRNA(His) + 15 Tyr-tRNA(Tyr) + 22 Ala-tRNA(Ala) + 26 Asn-tRNA(Asn) + 10 Gln-tRNA(Gln) + 24 Gly-tRNA(Gly) + 29 Lys-tRNA(Lys) + 20 Phe-tRNA(Phe) + 16 Pro-tRNA(Pro) + 17 Ser-tRNA(Ser) + 10 Thr-tRNA(Thr) + 19 Asp-tRNA(Asp) + 13 s_0428 + 28 s_0748 → 1358 H+ + 679 ADP + 1358 phosphate + 679 GDP + 13 tRNA(Val), cytoplasmic + 18 tRNA(Ile), cytoplasmic + 30 tRNA(Leu), cytoplasmic + 3 tRNA(Trp), cytoplasmic + 9 tRNA(Met), cytoplasmic + 6 tRNA(Cys), cytoplasmic + 11 tRNA(His), cytoplasmic + 15 tRNA(Tyr), cytoplasmic + 22 tRNA(Ala), cytoplasmic + 26 tRNA(Asn), cytoplasmic + 10 tRNA(Gln), cytoplasmic + 24 tRNA(Gly), cytoplasmic + 29 tRNA(Lys), cytoplasmic + 20 tRNA(Phe), cytoplasmic + 16 tRNA(Pro), cytoplasmic + 17 tRNA(Ser), cytoplasmic + 10 tRNA(Thr), cytoplasmic + 19 tRNA(Asp), cytoplasmic + KLMA 60462 peptide + 13 s_1583 + 28 s_1591  (cytoplasm)

15539. r_KLMA_60464_peptide_translation
   919 ATP + 1838 H2O + 919 GTP + 33 Val-tRNA(Val) + 47 Ile-tRNA(Ile) + 47 Leu-tRNA(Leu) + 4 Trp-tRNA(Trp) + 8 Met-tRNA(Met) + 8 Cys-tRNA(Cys) + 10 His-tRNA(His) + 15 Tyr-tRNA(Tyr) + 27 Ala-tRNA(Ala) + 20 Asn-tRNA(Asn) + 18 Gln-tRNA(Gln) + 19 Gly-tRNA(Gly) + 31 Lys-tRNA(Lys) + 16 Phe-tRNA(Phe) + 20 Pro-tRNA(Pro) + 34 Ser-tRNA(Ser) + 25 Thr-tRNA(Thr) + 38 Asp-tRNA(Asp) + 21 s_0428 + 18 s_0748 → 1838 H+ + 919 ADP + 1838 phosphate + 919 GDP + 33 tRNA(Val), cytoplasmic + 47 tRNA(Ile), cytoplasmic + 47 tRNA(Leu), cytoplasmic + 4 tRNA(Trp), cytoplasmic + 8 tRNA(Met), cytoplasmic + 8 tRNA(Cys), cytoplasmic + 10 tRNA(His), cytoplasmic + 15 tRNA(Tyr), cytoplasmic + 27 tRNA(Ala), cytoplasmic + 20 tRNA(Asn), cytoplasmic + 18 tRNA(Gln), cytoplasmic + 19 tRNA(Gly), cytoplasmic + 31 tRNA(Lys), cytoplasmic + 16 tRNA(Phe), cytoplasmic + 20 tRNA(Pro), cytoplasmic + 34 tRNA(Ser), cytoplasmic + 25 tRNA(Thr), cytoplasmic + 38 tRNA(Asp), cytoplasmic + KLMA 60464 peptide + 21 s_1583 + 18 s_1591  (cytoplasm)

15540. r_KLMA_60465_peptide_translation
   1719 ATP + 3438 H2O + 1719 GTP + 58 Val-tRNA(Val) + 82 Ile-tRNA(Ile) + 92 Leu-tRNA(Leu) + 12 Trp-tRNA(Trp) + 34 Met-tRNA(Met) + 8 Cys-tRNA(Cys) + 14 His-tRNA(His) + 23 Tyr-tRNA(Tyr) + 56 Ala-tRNA(Ala) + 33 Asn-tRNA(Asn) + 33 Gln-tRNA(Gln) + 46 Gly-tRNA(Gly) + 48 Lys-tRNA(Lys) + 41 Phe-tRNA(Phe) + 36 Pro-tRNA(Pro) + 92 Ser-tRNA(Ser) + 58 Thr-tRNA(Thr) + 33 Asp-tRNA(Asp) + 20 s_0428 + 40 s_0748 → 3438 H+ + 1719 ADP + 3438 phosphate + 1719 GDP + 58 tRNA(Val), cytoplasmic + 82 tRNA(Ile), cytoplasmic + 92 tRNA(Leu), cytoplasmic + 12 tRNA(Trp), cytoplasmic + 34 tRNA(Met), cytoplasmic + 8 tRNA(Cys), cytoplasmic + 14 tRNA(His), cytoplasmic + 23 tRNA(Tyr), cytoplasmic + 56 tRNA(Ala), cytoplasmic + 33 tRNA(Asn), cytoplasmic + 33 tRNA(Gln), cytoplasmic + 46 tRNA(Gly), cytoplasmic + 48 tRNA(Lys), cytoplasmic + 41 tRNA(Phe), cytoplasmic + 36 tRNA(Pro), cytoplasmic + 92 tRNA(Ser), cytoplasmic + 58 tRNA(Thr), cytoplasmic + 33 tRNA(Asp), cytoplasmic + KLMA 60465 peptide + 20 s_1583 + 40 s_1591  (cytoplasm)

15541. r_KLMA_60469_peptide_translation
   4467 ATP + 8934 H2O + 4467 GTP + 152 Val-tRNA(Val) + 155 Ile-tRNA(Ile) + 209 Leu-tRNA(Leu) + 25 Trp-tRNA(Trp) + 44 Met-tRNA(Met) + 11 Cys-tRNA(Cys) + 47 His-tRNA(His) + 73 Tyr-tRNA(Tyr) + 167 Ala-tRNA(Ala) + 100 Asn-tRNA(Asn) + 90 Gln-tRNA(Gln) + 146 Gly-tRNA(Gly) + 134 Lys-tRNA(Lys) + 85 Phe-tRNA(Phe) + 107 Pro-tRNA(Pro) + 158 Ser-tRNA(Ser) + 110 Thr-tRNA(Thr) + 121 Asp-tRNA(Asp) + 124 s_0428 + 175 s_0748 → 8934 H+ + 4467 ADP + 8934 phosphate + 4467 GDP + 152 tRNA(Val), cytoplasmic + 155 tRNA(Ile), cytoplasmic + 209 tRNA(Leu), cytoplasmic + 25 tRNA(Trp), cytoplasmic + 44 tRNA(Met), cytoplasmic + 11 tRNA(Cys), cytoplasmic + 47 tRNA(His), cytoplasmic + 73 tRNA(Tyr), cytoplasmic + 167 tRNA(Ala), cytoplasmic + 100 tRNA(Asn), cytoplasmic + 90 tRNA(Gln), cytoplasmic + 146 tRNA(Gly), cytoplasmic + 134 tRNA(Lys), cytoplasmic + 85 tRNA(Phe), cytoplasmic + 107 tRNA(Pro), cytoplasmic + 158 tRNA(Ser), cytoplasmic + 110 tRNA(Thr), cytoplasmic + 121 tRNA(Asp), cytoplasmic + KLMA 60469 peptide + 124 s_1583 + 175 s_1591  (cytoplasm)

15542. r_KLMA_60476_peptide_translation
   1489 ATP + 2978 H2O + 1489 GTP + 42 Val-tRNA(Val) + 35 Ile-tRNA(Ile) + 62 Leu-tRNA(Leu) + 13 Trp-tRNA(Trp) + 20 Met-tRNA(Met) + 14 Cys-tRNA(Cys) + 17 His-tRNA(His) + 24 Tyr-tRNA(Tyr) + 47 Ala-tRNA(Ala) + 31 Asn-tRNA(Asn) + 31 Gln-tRNA(Gln) + 46 Gly-tRNA(Gly) + 69 Lys-tRNA(Lys) + 43 Phe-tRNA(Phe) + 33 Pro-tRNA(Pro) + 35 Ser-tRNA(Ser) + 30 Thr-tRNA(Thr) + 44 Asp-tRNA(Asp) + 37 s_0428 + 71 s_0748 → 2978 H+ + 1489 ADP + 2978 phosphate + 1489 GDP + 42 tRNA(Val), cytoplasmic + 35 tRNA(Ile), cytoplasmic + 62 tRNA(Leu), cytoplasmic + 13 tRNA(Trp), cytoplasmic + 20 tRNA(Met), cytoplasmic + 14 tRNA(Cys), cytoplasmic + 17 tRNA(His), cytoplasmic + 24 tRNA(Tyr), cytoplasmic + 47 tRNA(Ala), cytoplasmic + 31 tRNA(Asn), cytoplasmic + 31 tRNA(Gln), cytoplasmic + 46 tRNA(Gly), cytoplasmic + 69 tRNA(Lys), cytoplasmic + 43 tRNA(Phe), cytoplasmic + 33 tRNA(Pro), cytoplasmic + 35 tRNA(Ser), cytoplasmic + 30 tRNA(Thr), cytoplasmic + 44 tRNA(Asp), cytoplasmic + KLMA 60476 peptide + 37 s_1583 + 71 s_1591  (cytoplasm)

15543. r_KLMA_60481_peptide_translation
   623 ATP + 1246 H2O + 623 GTP + 19 Val-tRNA(Val) + 20 Ile-tRNA(Ile) + 33 Leu-tRNA(Leu) + 4 Trp-tRNA(Trp) + 2 Met-tRNA(Met) + 4 His-tRNA(His) + 14 Tyr-tRNA(Tyr) + 20 Ala-tRNA(Ala) + 11 Asn-tRNA(Asn) + 17 Gln-tRNA(Gln) + 12 Gly-tRNA(Gly) + 35 Lys-tRNA(Lys) + 15 Phe-tRNA(Phe) + 15 Pro-tRNA(Pro) + 17 Ser-tRNA(Ser) + 23 Thr-tRNA(Thr) + 19 Asp-tRNA(Asp) + 4 s_0428 + 27 s_0748 → 1246 H+ + 623 ADP + 1246 phosphate + 623 GDP + 19 tRNA(Val), cytoplasmic + 20 tRNA(Ile), cytoplasmic + 33 tRNA(Leu), cytoplasmic + 4 tRNA(Trp), cytoplasmic + 2 tRNA(Met), cytoplasmic + 4 tRNA(His), cytoplasmic + 14 tRNA(Tyr), cytoplasmic + 20 tRNA(Ala), cytoplasmic + 11 tRNA(Asn), cytoplasmic + 17 tRNA(Gln), cytoplasmic + 12 tRNA(Gly), cytoplasmic + 35 tRNA(Lys), cytoplasmic + 15 tRNA(Phe), cytoplasmic + 15 tRNA(Pro), cytoplasmic + 17 tRNA(Ser), cytoplasmic + 23 tRNA(Thr), cytoplasmic + 19 tRNA(Asp), cytoplasmic + KLMA 60481 peptide + 4 s_1583 + 27 s_1591  (cytoplasm)